Path2Models BMID000000142722: Fatty acid degradation
Organism: Escherichia coli UMNK88
34 reactions and 15 genes.
The model assigns no subsystems; reactions are grouped by the KEGG pathway of their KEGG reaction, so a group may be only a fragment of its pathway. Arrows are two-way because the pipeline did not curate directions.

- H(+) + palmitoyl-CoA + FAD <=> H(+) + FADH2 + (E)-hexadec-2-enoyl-CoA in the intracellular. Palmitoyl-CoA:oxygen 2-oxidoreductase (EC 1.3.3.6, 1.3.8.7, 1.3.8.8, 1.3.8.9, 1.3.99.-, 1.3.99.13, 1.3.99.3), encoded by UMNK88_254. KEGG R01279.
- H2O + (E)-hexadec-2-enoyl-CoA <=> (S)-3-hydroxypalmitoyl-CoA in the intracellular. (S)-3-Hydroxyhexadecanoyl-CoA hydro-lyase (EC 4.2.1.17, 4.2.1.74), encoded by UMNK88_1800 or UMNK88_2893 or UMNK88_4674. KEGG R04738.
- H(+) + NADH(2-) + 3-oxopalmitoyl-CoA(4-) <=> NAD(+) + (S)-3-hydroxypalmitoyl-CoA in the intracellular. (S)-3-Hydroxyhexadecanoyl-CoA:NAD+ oxidoreductase (EC 1.1.1.211, 1.1.1.35), encoded by UMNK88_2893 or UMNK88_4674. KEGG R04737.
- H(+) + NADH(2-) + acetoacetyl-CoA(4-) <=> (S)-3-hydroxybutanoyl-CoA(4-) + NAD(+) in the intracellular. (S)-3-Hydroxybutanoyl-CoA:NAD+ oxidoreductase (EC 1.1.1.157, 1.1.1.211, 1.1.1.35), encoded by UMNK88_2893 or UMNK88_4674 or UMNK88_1802. KEGG R01975.
- H2O + crotonoyl-CoA(4-) <=> (S)-3-hydroxybutanoyl-CoA(4-) in the intracellular. (S)-3-Hydroxybutanoyl-CoA hydro-lyase (EC 4.2.1.-, 4.2.1.116, 4.2.1.17, 4.2.1.55), encoded by UMNK88_1800 or UMNK88_2893 or UMNK88_4674. KEGG R03026.
- (R)-3-hydroxybutanoyl-CoA(4-) <=> (S)-3-hydroxybutanoyl-CoA(4-) in the intracellular. (S)-3-Hydroxybutanoyl-CoA 3-epimerase (EC 5.1.2.3), encoded by UMNK88_2893 or UMNK88_4674. KEGG R03276.
- H(+) + NADH(2-) + 3-oxohexanoyl-CoA <=> (S)-3-hydroxyhexanoyl-CoA + NAD(+) in the intracellular. (S)-hydroxyhexanoyl-CoA:NAD+ oxidoreductase (EC 1.1.1.211, 1.1.1.35), encoded by UMNK88_2893 or UMNK88_4674. KEGG R04748.
- H2O + trans-hex-2-enoyl-CoA <=> (S)-3-hydroxyhexanoyl-CoA in the intracellular. (S)-Hydroxyhexanoyl-CoA hydro-lyase (EC 4.2.1.-, 4.2.1.17, 4.2.1.74), encoded by UMNK88_1800 or UMNK88_2893 or UMNK88_4674. KEGG R04749.
- H(+) + NADH(2-) + 3-oxooctanoyl-CoA <=> (S)-3-hydroxyoctanoyl-CoA + NAD(+) in the intracellular. (S)-hydroxyoctanoyl-CoA:NAD+ oxidoreductase (EC 1.1.1.211, 1.1.1.35), encoded by UMNK88_2893 or UMNK88_4674. KEGG R04745.
- H2O + trans-oct-2-enoyl-CoA <=> (S)-3-hydroxyoctanoyl-CoA in the intracellular. (S)-Hydroxyoctanoyl-CoA hydro-lyase (EC 4.2.1.17, 4.2.1.74), encoded by UMNK88_1800 or UMNK88_2893 or UMNK88_4674. KEGG R04746.
- H(+) + NADH(2-) + 3-oxodecanoyl-CoA <=> (S)-3-hydroxydecanoyl-CoA + NAD(+) in the intracellular. (S)-hydroxydecanoyl-CoA:NAD+ oxidoreductase (EC 1.1.1.211, 1.1.1.35), encoded by UMNK88_2893 or UMNK88_4674. KEGG R04743.
- H2O + trans-dec-2-enoyl-CoA <=> (S)-3-hydroxydecanoyl-CoA in the intracellular. (S)-Hydroxydecanoyl-CoA hydro-lyase (EC 4.2.1.17, 4.2.1.74), encoded by UMNK88_1800 or UMNK88_2893 or UMNK88_4674. KEGG R04744.
- H(+) + NADH(2-) + 3-oxolauroyl-CoA <=> (S)-3-hydroxylauroyl-CoA + NAD(+) in the intracellular. (S)-3-hydroxydodecanoyl-CoA:NAD+ oxidoreductase (EC 1.1.1.211, 1.1.1.35), encoded by UMNK88_2893 or UMNK88_4674. KEGG R04741.
- H2O + trans-dodec-2-enoyl-CoA(4-) <=> (S)-3-hydroxylauroyl-CoA in the intracellular. (S)-3-Hydroxydodecanoyl-CoA hydro-lyase (EC 4.2.1.17, 4.2.1.74), encoded by UMNK88_1800 or UMNK88_2893 or UMNK88_4674. KEGG R04170.
- H(+) + NADH(2-) + aldehyde <=> NAD(+) + a primary alcohol in the intracellular. primary_alcohol:NAD+ oxidoreductase (EC 1.1.1.1, 1.1.1.71), encoded by UMNK88_1560 or UMNK88_1883 or UMNK88_407 or UMNK88_4375. KEGG R00623, R07326.
- H(+) + NADH(2-) + 3-oxotetradecanoyl-CoA <=> (S)-3-hydroxytetradecanoyl-CoA + NAD(+) in the intracellular. (S)-3-Hydroxytetradecanoyl-CoA:NAD+ oxidoreductase (EC 1.1.1.211, 1.1.1.35), encoded by UMNK88_2893 or UMNK88_4674. KEGG R04739.
- H2O + trans-tetradec-2-enoyl-CoA <=> (S)-3-hydroxytetradecanoyl-CoA in the intracellular. (S)-3-Hydroxytetradecanoyl-CoA hydro-lyase (EC 4.2.1.17, 4.2.1.74), encoded by UMNK88_1800 or UMNK88_2893 or UMNK88_4674. KEGG R04740.
- H(+) + 2 a reduced rubredoxin + NAD(+) <=> NADH(2-) + 2 an oxidized rubredoxin in the intracellular. rubredoxin:NAD+ oxidoreductase (EC 1.18.1.1, 1.18.1.3, 1.18.1.4), encoded by UMNK88_3195. KEGG R02000.
- H(+) + FADH2 + trans-dec-2-enoyl-CoA <=> H(+) + decanoyl-CoA + FAD in the intracellular. Decanoyl-CoA:(acceptor) 2,3-oxidoreductase (EC 1.3.3.6, 1.3.8.7, 1.3.8.8, 1.3.99.-, 1.3.99.13, 1.3.99.3), encoded by UMNK88_254. KEGG R04754.
- CoA + 3-oxolauroyl-CoA <=> acetyl-CoA(4-) + decanoyl-CoA in the intracellular. Decanoyl-CoA:acetyl-CoA C-acyltransferase (EC 2.3.1.155, 2.3.1.16, 2.3.1.9), encoded by UMNK88_2894. KEGG R04742.
- CoA + 3-oxohexanoyl-CoA <=> acetyl-CoA(4-) + butanoyl-CoA in the intracellular. butanoyl-CoA:acetyl-CoA C-butanoyltransferase (EC 2.3.1.155, 2.3.1.16, 2.3.1.9), encoded by UMNK88_2773 or UMNK88_3529 or UMNK88_2894. KEGG R01177.
- CoA + 3-oxooctanoyl-CoA <=> acetyl-CoA(4-) + hexanoyl-CoA in the intracellular. Hexanoyl-CoA:acetyl-CoA C-acyltransferase (EC 2.3.1.155, 2.3.1.16, 2.3.1.9), encoded by UMNK88_2894. KEGG R04747.
- CoA + 3-oxodecanoyl-CoA <=> acetyl-CoA(4-) + octanoyl-CoA(4-) in the intracellular. Octanoyl-CoA:acetyl-CoA C-acyltransferase (EC 2.3.1.155, 2.3.1.16, 2.3.1.9), encoded by UMNK88_2894. KEGG R03778.
- CoA + 3-oxotetradecanoyl-CoA <=> acetyl-CoA(4-) + lauroyl-CoA(4-) in the intracellular. Lauroyl-CoA:acetyl-CoA C-acyltransferase (EC 2.3.1.155, 2.3.1.16, 2.3.1.9), encoded by UMNK88_2894. KEGG R03858.
- CoA + 3-oxopalmitoyl-CoA(4-) <=> acetyl-CoA(4-) + myristoyl-CoA(4-) in the intracellular. myristoyl-CoA:acetylCoA C-myristoyltransferase (EC 2.3.1.155, 2.3.1.16, 2.3.1.9), encoded by UMNK88_2894. KEGG R03991.
- CoA + acetoacetyl-CoA(4-) <=> 2 acetyl-CoA(4-) in the intracellular. Acetyl-CoA:acetyl-CoA C-acetyltransferase (EC 2.3.1.16, 2.3.1.9), encoded by UMNK88_2773 or UMNK88_3529. KEGG R00238.
- H(+) + myristoyl-CoA(4-) + FAD <=> H(+) + FADH2 + trans-tetradec-2-enoyl-CoA in the intracellular. Tetradecanoyl-CoA:(acceptor) 2,3-oxidoreductase (EC 1.3.3.6, 1.3.8.7, 1.3.8.8, 1.3.8.9, 1.3.99.-, 1.3.99.13, 1.3.99.3), encoded by UMNK88_254. KEGG R03990.
- H(+) + lauroyl-CoA(4-) + FAD <=> H(+) + FADH2 + trans-dodec-2-enoyl-CoA(4-) in the intracellular. Lauroyl-CoA:(acceptor) 2,3-oxidoreductase (EC 1.3.3.6, 1.3.8.7, 1.3.8.8, 1.3.99.-, 1.3.99.13, 1.3.99.3), encoded by UMNK88_254. KEGG R03857.
- H(+) + octanoyl-CoA(4-) + FAD <=> H(+) + FADH2 + trans-oct-2-enoyl-CoA in the intracellular. Octanoyl-CoA:oxygen 2-oxidoreductase (EC 1.3.3.6, 1.3.8.7, 1.3.8.8, 1.3.99.-, 1.3.99.13, 1.3.99.3), encoded by UMNK88_254. KEGG R03777.
- H(+) + FADH2 + trans-hex-2-enoyl-CoA <=> H(+) + hexanoyl-CoA + FAD in the intracellular. Hexanoyl-CoA:(acceptor) 2,3-oxidoreductase (EC 1.3.3.6, 1.3.8.1, 1.3.8.7, 1.3.8.8, 1.3.99.-, 1.3.99.13, 1.3.99.2, 1.3.99.3), encoded by UMNK88_254. KEGG R04751.
- H(+) + crotonoyl-CoA(4-) + FADH2 <=> H(+) + butanoyl-CoA + FAD in the intracellular. Butanoyl-CoA:oxygen 2-oxidoreductase (EC 1.3.3.6, 1.3.8.1, 1.3.8.7, 1.3.99.-, 1.3.99.2, 1.3.99.3), encoded by UMNK88_254. KEGG R01175.
- ATP + oleate + holo-[acyl-carrier protein] <=> diphosphate(3-) + AMP + acyl-[acyl-carrier protein] in the intracellular. Long-chain-fatty-acid:[acyl-carrier-protein] ligase (AMP-forming) (EC 6.2.1.20), encoded by UMNK88_3521. KEGG R01406.
- diphosphate(3-) + AMP + palmitoyl-CoA <=> palmitate + CoA + ATP in the intracellular. Palmitate:CoA ligase (AMP-forming) (EC 6.2.1.12, 6.2.1.3), encoded by UMNK88_2275. KEGG R01280.
- trans,cis-Lauro-2,6-dienoyl-CoA <=> cis,cis-3,6-Dodecadienoyl-CoA in the intracellular. cis,cis-3,6-Dodecadienoyl-CoA delta3-cis-delta2-trans-isomerase (EC 5.3.3.8), encoded by UMNK88_2893 or UMNK88_4674. KEGG R04756.